A KEGG organism pathway
Organism: Dissulfurispira thermophila (Prokaryotes > Bacteria > Nitrospirota > Dissulfurispira) (part 4 of 5)
Derived from the reference map by orthology, which does not show that the pathway is active here.

[Further reactions]
Decanoyl-[acp] + Malonyl-[acyl-carrier protein] <=> 3-Oxododecanoyl-[acp]. Decanoyl-[acp] + Malonyl-[acyl-carrier protein] <=> 3-Oxododecanoyl-[acp] + CO2 + Acyl-carrier protein (R04963, EC 2.3.1.179). Catalysed by 3-oxoacyl-[acyl-carrier-protein] synthase II: fabF-2, JZK55_09080.
3-Oxododecanoyl-[acp] <=> (3R)-3-Hydroxydodecanoyl-[acyl-carrier protein]. (3R)-3-Hydroxydodecanoyl-[acyl-carrier protein] + NADP+ <=> 3-Oxododecanoyl-[acp] + NADPH + H+ (R04964, EC 1.1.1.100). Catalysed by 3-oxoacyl-[acyl-carrier protein] reductase: fabG_1, fabG_2, JZK55_12400.
(3R)-3-Hydroxydodecanoyl-[acyl-carrier protein] <=> trans-Dodec-2-enoyl-[acp]. (3R)-3-Hydroxydodecanoyl-[acyl-carrier protein] <=> trans-Dodec-2-enoyl-[acp] + H2O (R04965, EC 4.2.1.59). Catalysed by 3-hydroxyacyl-[acyl-carrier-protein] dehydratase: fabZ.
Dodecanoyl-[acyl-carrier protein] + Malonyl-[acyl-carrier protein] <=> 3-Oxotetradecanoyl-[acp]. Dodecanoyl-[acyl-carrier protein] + Malonyl-[acyl-carrier protein] <=> 3-Oxotetradecanoyl-[acp] + CO2 + Acyl-carrier protein (R04726, EC 2.3.1.179). Catalysed by 3-oxoacyl-[acyl-carrier-protein] synthase II: fabF-2, JZK55_09080.
3-Oxotetradecanoyl-[acp] <=> (3R)-3-Hydroxytetradecanoyl-[acyl-carrier protein]. (3R)-3-Hydroxytetradecanoyl-[acyl-carrier protein] + NADP+ <=> 3-Oxotetradecanoyl-[acp] + NADPH + H+ (R04566, EC 1.1.1.100). Catalysed by 3-oxoacyl-[acyl-carrier protein] reductase: fabG_1, fabG_2, JZK55_12400.
(3R)-3-Hydroxytetradecanoyl-[acyl-carrier protein] <=> trans-Tetradec-2-enoyl-[acp]. (3R)-3-Hydroxytetradecanoyl-[acyl-carrier protein] <=> trans-Tetradec-2-enoyl-[acp] + H2O (R04568, EC 4.2.1.59). Catalysed by 3-hydroxyacyl-[acyl-carrier-protein] dehydratase: fabZ.
Tetradecanoyl-[acp] + Malonyl-[acyl-carrier protein] <=> 3-Oxohexadecanoyl-[acp]. Tetradecanoyl-[acp] + Malonyl-[acyl-carrier protein] <=> 3-Oxohexadecanoyl-[acp] + CO2 + Acyl-carrier protein (R04968, EC 2.3.1.179). Catalysed by 3-oxoacyl-[acyl-carrier-protein] synthase II: fabF-2, JZK55_09080.
3-Oxohexadecanoyl-[acp] <=> (3R)-3-Hydroxypalmitoyl-[acyl-carrier protein]. (3R)-3-Hydroxypalmitoyl-[acyl-carrier protein] + NADP+ <=> 3-Oxohexadecanoyl-[acp] + NADPH + H+ (R04543, EC 1.1.1.100). Catalysed by 3-oxoacyl-[acyl-carrier protein] reductase: fabG_1, fabG_2, JZK55_12400.
(3R)-3-Hydroxypalmitoyl-[acyl-carrier protein] <=> trans-Hexadec-2-enoyl-[acp]. (3R)-3-Hydroxypalmitoyl-[acyl-carrier protein] <=> trans-Hexadec-2-enoyl-[acp] + H2O (R04544, EC 4.2.1.59). Catalysed by 3-hydroxyacyl-[acyl-carrier-protein] dehydratase: fabZ.
2-Oxoglutarate <=> L-Glutamate. L-Glutamate + NADP+ + H2O <=> 2-Oxoglutarate + Ammonia + NADPH + H+ (R00248, EC 1.4.1.13, 1.4.1.3). Catalysed by glutamate dehydrogenase (NAD(P)+): JZK55_05610; glutamate synthase (NADPH) large chain: JZK55_04980; glutamate synthase (NADPH) small chain: JZK55_05550.
D-Erythrose 4-phosphate + Glycerone phosphate <=> Sedoheptulose 1,7-bisphosphate. Sedoheptulose 1,7-bisphosphate <=> Glycerone phosphate + D-Erythrose 4-phosphate (R01829, EC 4.1.2.13). Catalysed by fructose-bisphosphate aldolase, class II: JZK55_01580.
5'-Methylthioadenosine <=> S-Methyl-5-thio-D-ribose 1-phosphate. 5'-Methylthioadenosine + Orthophosphate <=> Adenine + S-Methyl-5-thio-D-ribose 1-phosphate (R01402, EC 2.4.2.28). Catalysed by 5'-methylthioadenosine phosphorylase: JZK55_05420; purine-nucleoside/S-methyl-5'-thioadenosine phosphorylase / adenosine deaminase: JZK55_18510.
S-Methyl-5-thio-D-ribose 1-phosphate <=> S-Methyl-5-thio-D-ribulose 1-phosphate (R04420, EC 5.3.1.23). Catalysed by methylthioribose-1-phosphate isomerase: mtnA (JZK55_00380).
trans-Anhydromevalonate 5-phosphate <=> Isopentenyl phosphate. trans-Anhydromevalonate 5-phosphate <=> Isopentenyl phosphate + CO2 (R12895, EC 4.1.1.126). Catalysed by flavin prenyltransferase: ubiX (JZK55_22580).
alpha-D-Glucose 6-phosphate <=> beta-D-Glucose 6-phosphate (R02739, EC 5.3.1.9). Catalysed by glucose-6-phosphate isomerase: pgi.
2-Phosphoglycolate <=> Glycolate. 2-Phosphoglycolate + H2O <=> Glycolate + Orthophosphate (R01334, EC 3.1.3.18). Catalysed by phosphoglycolate phosphatase: JZK55_05430.
Glycolate + Oxygen <=> Glyoxylate + Hydrogen peroxide (R00475, EC 1.1.3.15). Catalysed by glycolate dehydrogenase FAD-linked subunit: JZK55_23520; glycolate dehydrogenase iron-sulfur subunit: JZK55_05270.
Glycine <=> Ammonia. Glycine + Tetrahydrofolate + NAD+ <=> 5,10-Methylenetetrahydrofolate + Ammonia + CO2 + NADH + H+ (R01221, EC 1.4.1.27). Catalysed by dihydrolipoyl dehydrogenase: JZK55_15380; glycine cleavage system H protein: gcvH (JZK55_15370).
4-Hydroxybenzoate + all-trans-Polyprenyl diphosphate <=> 4-Hydroxy-3-polyprenylbenzoate. all-trans-Polyprenyl diphosphate + 4-Hydroxybenzoate <=> 4-Hydroxy-3-polyprenylbenzoate + Diphosphate (R05000, EC 2.5.1.39). Catalysed by 4-hydroxybenzoate polyprenyltransferase: JZK55_15360.
4-Hydroxy-3-polyprenylbenzoate <=> 2-Polyprenylphenol. 2-Polyprenylphenol + CO2 <=> 4-Hydroxy-3-polyprenylbenzoate (R04985, EC 4.1.1.98). Catalysed by 4-hydroxy-3-polyprenylbenzoate decarboxylase: JZK55_10810; flavin prenyltransferase: ubiX.
Xylitol <=> D-Xylulose. Xylitol + NAD+ <=> D-Xylulose + NADH + H+ (R01896, EC 1.1.1.14). Catalysed by L-iditol 2-dehydrogenase: JZK55_08130, JZK55_08140.
N-Succinyl-2-L-amino-6-oxoheptanedioate <=> N-Succinyl-LL-2,6-diaminoheptanedioate. N-Succinyl-LL-2,6-diaminoheptanedioate + 2-Oxoglutarate <=> N-Succinyl-2-L-amino-6-oxoheptanedioate + L-Glutamate (R04475, EC 2.6.1.17). Catalysed by acetylornithine/N-succinyldiaminopimelate aminotransferase: argD.
(Z)-But-2-ene-1,2,3-tricarboxylate <=> (2S,3R)-3-Hydroxybutane-1,2,3-tricarboxylate. (2S,3R)-3-Hydroxybutane-1,2,3-tricarboxylate <=> (Z)-But-2-ene-1,2,3-tricarboxylate + H2O (R04425, EC 4.2.1.99). Catalysed by aconitate hydratase A / 2-methylisocitrate dehydratase: JZK55_03260.
L-Leucine <=> 4-Methyl-2-oxopentanoate. L-Leucine + 2-Oxoglutarate <=> 4-Methyl-2-oxopentanoate + L-Glutamate (R01090, EC 2.6.1.42). Catalysed by branched-chain amino acid aminotransferase: ilvE_1, ilvE_2.
Oxaloacetate <=> L-Aspartate. L-Aspartate + 2-Oxoglutarate <=> Oxaloacetate + L-Glutamate (R00355, EC 2.6.1.1). Catalysed by aspartate aminotransferase: JZK55_16380.
Coenzyme M 7-mercaptoheptanoylthreonine-phosphate heterodisulfide <=> Coenzyme B + Coenzyme M. Coenzyme B + Coenzyme M + 2 Oxidized ferredoxin <=> Coenzyme M 7-mercaptoheptanoylthreonine-phosphate heterodisulfide + 2 Reduced ferredoxin + 2 H+ (R11931, EC 1.8.7.3). Catalysed by heterodisulfide reductase subunit A2: hdrA (JZK55_01240).
Coenzyme M 7-mercaptoheptanoylthreonine-phosphate heterodisulfide <=> Coenzyme B + Coenzyme M. Coenzyme B + Coenzyme M + 2 Coenzyme F420 + 2 Reduced ferredoxin + 2 H+ <=> Coenzyme M 7-mercaptoheptanoylthreonine-phosphate heterodisulfide + 2 Reduced coenzyme F420 + 2 Oxidized ferredoxin (R11928, EC 1.8.98.4). Catalysed by heterodisulfide reductase subunit A2: hdrA.
Coenzyme M 7-mercaptoheptanoylthreonine-phosphate heterodisulfide <=> Coenzyme B + Coenzyme M. Coenzyme B + Coenzyme M + 2 Reduced ferredoxin + 2 H+ <=> Coenzyme M 7-mercaptoheptanoylthreonine-phosphate heterodisulfide + 2 Oxidized ferredoxin + 2 Hydrogen (R11943, EC 1.8.98.5). Catalysed by heterodisulfide reductase subunit A2: hdrA; F420-non-reducing hydrogenase large subunit: JZK55_01260; F420-non-reducing hydrogenase iron-sulfur subunit: JZK55_01230; F420-non-reducing hydrogenase small subunit: JZK55_01270.
Coenzyme M 7-mercaptoheptanoylthreonine-phosphate heterodisulfide <=> Coenzyme B + Coenzyme M. Coenzyme B + Coenzyme M + 2 Reduced ferredoxin + 2 CO2 + 2 H+ <=> Coenzyme M 7-mercaptoheptanoylthreonine-phosphate heterodisulfide + 2 Oxidized ferredoxin + 2 Formate (R11944, EC 1.8.98.6). Catalysed by heterodisulfide reductase subunit A2: hdrA; F420-non-reducing hydrogenase iron-sulfur subunit: JZK55_01230.
Anthraniloyl-CoA <=> 2-Methylquinolin-4-ol. Anthraniloyl-CoA + 2 Malonyl-CoA <=> 2-Methylquinolin-4-ol + 3 CO2 + 3 CoA (R12049, EC 2.3.1.-). Catalysed by acyl carrier protein: acpP (JZK55_09070).
Indoleglycerol phosphate <=> Indole. Indoleglycerol phosphate <=> Indole + D-Glyceraldehyde 3-phosphate (R02340, EC 4.2.1.20). Catalysed by tryptophan synthase alpha chain: trpA; tryptophan synthase beta chain: trpB_2; tryptophan synthase beta chain: trpB_1.
Nitrogen <=> Ammonia. 16 ATP + Nitrogen + 8 Reduced ferredoxin + 8 H+ + 16 H2O <=> 16 Orthophosphate + 16 ADP + 8 Oxidized ferredoxin + 2 Ammonia + Hydrogen (R05185, EC 1.18.6.1). Catalysed by nitrogenase molybdenum-iron protein alpha chain: nifD (JZK55_02490); nitrogenase iron protein NifH: nifH (JZK55_02480); nitrogenase molybdenum-iron protein beta chain: nifK (JZK55_02500).
Hydroxylamine <=> Nitrite. Hydroxylamine + H2O + 4 Ferricytochrome c <=> Nitrite + 4 Ferrocytochrome c + 5 H+ (R10164, EC 1.7.2.6). Catalysed by hydroxylamine dehydrogenase: JZK55_10500.
Nitric oxide <=> Nitrous oxide. 2 Nitric oxide + 2 Ferrocytochrome c + 2 H+ <=> Nitrous oxide + 2 Ferricytochrome c + H2O (R00294, EC 1.7.2.5). Catalysed by nitric oxide reductase subunit C: JZK55_20550; nitric oxide reductase subunit B: norB (JZK55_20560).
Acetate <=> Acetyl-CoA. ATP + Acetate + CoA <=> AMP + Diphosphate + Acetyl-CoA (R00235, EC 6.2.1.1). Catalysed by acetyl-CoA synthetase: acsA (JZK55_01020).
Acetyl-CoA <=> 5-Methyl-5,6,7,8-tetrahydromethanopterin. Acetyl-CoA + 5,6,7,8-Tetrahydromethanopterin <=> CoA + 5-Methyl-5,6,7,8-tetrahydromethanopterin + CO (R09096). Catalysed by acetyl-CoA decarbonylase/synthase, CODH/ACS complex subunit delta: JZK55_05460; acetyl-CoA decarbonylase/synthase, CODH/ACS complex subunit gamma: JZK55_05470.
O-Phospho-4-hydroxy-L-threonine <=> 2-Amino-3-oxo-4-phosphonooxybutyrate. O-Phospho-4-hydroxy-L-threonine + NAD+ <=> 2-Amino-3-oxo-4-phosphonooxybutyrate + NADH + H+ (R05681, EC 1.1.1.262). Catalysed by 4-hydroxythreonine-4-phosphate dehydrogenase: pdxA (JZK55_16890).
2-Amino-3-oxo-4-phosphonooxybutyrate <=> 3-Amino-2-oxopropyl phosphate. 2-Amino-3-oxo-4-phosphonooxybutyrate <=> 3-Amino-2-oxopropyl phosphate + CO2 (R07406, EC 1.1.1.262). Catalysed by 4-hydroxythreonine-4-phosphate dehydrogenase: pdxA.
3-Amino-2-oxopropyl phosphate <=> Pyridoxine phosphate. 3-Amino-2-oxopropyl phosphate + 1-Deoxy-D-xylulose 5-phosphate <=> Pyridoxine phosphate + Orthophosphate + 2 H2O (R05838, EC 2.6.99.2). Catalysed by pyridoxine 5-phosphate synthase: pdxJ (JZK55_10660).
Thiamin monophosphate <=> Thiamine. Thiamin monophosphate + H2O <=> Thiamine + Orthophosphate (R02135, EC 3.1.3.1). Catalysed by alkaline phosphatase: JZK55_02330.
L-Threonine <=> 2-Oxobutanoate. L-Threonine <=> 2-Oxobutanoate + Ammonia (R00996, EC 4.3.1.19). Catalysed by threonine dehydratase: JZK55_17870.
7,8-Dihydroneopterin 3'-triphosphate <=> 6-Pyruvoyltetrahydropterin. 7,8-Dihydroneopterin 3'-triphosphate <=> 6-Pyruvoyltetrahydropterin + Triphosphate (R04286, EC 4.2.3.12). Catalysed by 6-pyruvoyltetrahydropterin/6-carboxytetrahydropterin synthase: JZK55_14350.
Ammonia <=> L-Glutamine. ATP + L-Glutamate + Ammonia <=> ADP + Orthophosphate + L-Glutamine (R00253, EC 6.3.1.2). Catalysed by glutamine synthetase: glnA (JZK55_02730).
(2R)-3-Sulfolactate <=> 3-Sulfopyruvate. (2R)-3-Sulfolactate + NAD+ <=> 3-Sulfopyruvate + NADH + H+ (R07136, EC 1.1.1.37). Catalysed by malate dehydrogenase: mdh1.
D-Glyceraldehyde <=> D-Glycerate. D-Glyceraldehyde + H2O + Oxidized ferredoxin <=> D-Glycerate + H+ + Reduced ferredoxin (R08571, EC 1.2.7.5). Catalysed by aldehyde:ferredoxin oxidoreductase: JZK55_09120.
L-Tyrosine <=> 3-(4-Hydroxyphenyl)pyruvate. L-Tyrosine + 2-Oxoglutarate <=> 3-(4-Hydroxyphenyl)pyruvate + L-Glutamate (R00734, EC 2.6.1.1, 2.6.1.9). Catalysed by aspartate aminotransferase: JZK55_16380; histidinol-phosphate aminotransferase: hisC_1, hisC_2.
Palmitoyl-CoA <=> 3-Dehydrosphinganine. Palmitoyl-CoA + L-Serine <=> 3-Dehydrosphinganine + CoA + CO2 (R01281, EC 2.3.1.50). Catalysed by serine palmitoyltransferase: glyA1 (JZK55_08090).
Nitrate <=> Nitrite. Nitrite + Acceptor + H2O <=> Nitrate + Reduced acceptor (R00798, EC 1.7.99.-). Catalysed by nitrate reductase (cytochrome): JZK55_08320.
Nitrate <=> Nitrite. 2 Ferrocytochrome + Nitrate <=> 2 Ferricytochrome + Nitrite + H2O (R03071, EC 1.9.6.1). Catalysed by nitrate reductase (cytochrome): JZK55_08320.
L-Serine <=> Pyruvate. L-Serine <=> Pyruvate + Ammonia (R00220, EC 4.3.1.19). Catalysed by threonine dehydratase: JZK55_17870.
8-Amino-7-(carboxyamino)nonanoate <=> Dethiobiotin. 8-Amino-7-(carboxyamino)nonanoate + ATP <=> Dethiobiotin + ADP + Orthophosphate (R12934, EC 6.3.3.3). Catalysed by dethiobiotin synthetase: bioD.
1D-myo-Inositol 3-phosphate <=> myo-Inositol. 1D-myo-Inositol 3-phosphate + H2O <=> myo-Inositol + Orthophosphate (R01187, EC 3.1.3.25). Catalysed by myo-inositol-1(or 4)-monophosphatase: JZK55_07190.
Adenylyl sulfate <=> 3'-Phosphoadenylyl sulfate. ATP + Adenylyl sulfate <=> ADP + 3'-Phosphoadenylyl sulfate (R00509, EC 2.7.1.25). Catalysed by adenylylsulfate kinase: cysC (JZK55_01310).
Dihydrolipoylprotein <=> Lipoylprotein. Dihydrolipoylprotein + NAD+ <=> Lipoylprotein + NADH + H+ (R03815, EC 1.8.1.4). Catalysed by dihydrolipoyl dehydrogenase: JZK55_15380.
1-Acyl-sn-glycerol 3-phosphate <=> Phosphatidate. Phosphatidate + CoA <=> 1-Acyl-sn-glycerol 3-phosphate + Acyl-CoA (R02241, EC 2.3.1.51). Catalysed by 1-acyl-sn-glycerol-3-phosphate acyltransferase: JZK55_03110, JZK55_10610.
(S)-1-Pyrroline-5-carboxylate <=> L-Proline. L-Proline + NAD+ <=> (S)-1-Pyrroline-5-carboxylate + NADH + H+ (R01248, EC 1.5.1.2). Catalysed by pyrroline-5-carboxylate reductase: proC.
Sedoheptulose 7-phosphate <=> D-glycero-alpha-D-manno-Heptose 7-phosphate (R09769, EC 5.3.1.28). Catalysed by D-sedoheptulose 7-phosphate isomerase: gmhA.
3-Phospho-D-glycerate <=> 3-Phosphonooxypyruvate. 3-Phospho-D-glycerate + NAD+ <=> 3-Phosphonooxypyruvate + NADH + H+ (R01513, EC 1.1.1.95). Catalysed by D-3-phosphoglycerate dehydrogenase / 2-oxoglutarate reductase: serA (JZK55_00170), JZK55_12370, JZK55_23610.
Chorismate <=> Prephenate (R01715, EC 5.4.99.5). Catalysed by chorismate mutase / prephenate dehydratase: JZK55_03050.
Prephenate <=> Phenylpyruvate. Prephenate <=> Phenylpyruvate + H2O + CO2 (R01373, EC 4.2.1.51). Catalysed by chorismate mutase / prephenate dehydratase: JZK55_03050.
Phenylpyruvate <=> L-Phenylalanine. L-Phenylalanine + 2-Oxoglutarate <=> Phenylpyruvate + L-Glutamate (R00694, EC 2.6.1.1, 2.6.1.9). Catalysed by aspartate aminotransferase: JZK55_16380; histidinol-phosphate aminotransferase: hisC_1, hisC_2.
Fe-coproporphyrin III <=> Heme. Fe-coproporphyrin III + 2 S-Adenosyl-L-methionine <=> Heme + 2 CO2 + 2 5'-Deoxyadenosine + 2 L-Methionine (R12002, EC 1.3.98.6). Catalysed by AdoMet-dependent heme synthase: JZK55_12830.
L-Arogenate <=> L-Phenylalanine. L-Arogenate <=> L-Phenylalanine + H2O + CO2 (R00691, EC 4.2.1.51). Catalysed by chorismate mutase / prephenate dehydratase: JZK55_03050.
UDP-glucose <=> UDP-6-sulfoquinovose. UDP-glucose + Sulfite <=> UDP-6-sulfoquinovose + H2O (R05775, EC 3.13.1.1). Catalysed by UDP-sulfoquinovose synthase: JZK55_09900.
O-Acetyl-L-serine + Hydrogen sulfide <=> L-Cysteine. O-Acetyl-L-serine + Hydrogen sulfide <=> L-Cysteine + Acetate (R00897, EC 2.5.1.47). Catalysed by cysteine synthase: JZK55_19100.
L-Ornithine <=> Putrescine. L-Ornithine <=> Putrescine + CO2 (R00670, EC 4.1.1.17). Catalysed by ornithine decarboxylase: JZK55_21100.
CO <=> Acetyl-CoA. Acetyl-CoA + Tetrahydrosarcinapterin <=> CoA + 5-Methyl-H4SPT + CO (R10219). Catalysed by acetyl-CoA decarbonylase/synthase, CODH/ACS complex subunit delta: JZK55_05460; acetyl-CoA decarbonylase/synthase, CODH/ACS complex subunit gamma: JZK55_05470.
Nitrite <=> Ammonia. Ammonia + 2 H2O + 6 Ferricytochrome c <=> Nitrite + 6 Ferrocytochrome c + 6 H+ (R05712, EC 1.7.2.2). Catalysed by nitrite reductase (cytochrome c-552): JZK55_08300.
Starch <=> D-Glucose 1-phosphate. Starch + Orthophosphate <=> Amylose + D-Glucose 1-phosphate (R02111, EC 2.4.1.1). Catalysed by glycogen phosphorylase: JZK55_19120; 4-alpha-glucanotransferase: malQ (JZK55_02260), JZK55_03330.
UDP-N-acetyl-alpha-D-glucosamine <=> UDP-N-acetyl-D-mannosamine (R00420, EC 5.1.3.14). Catalysed by UDP-N-acetylglucosamine 2-epimerase (non-hydrolysing): JZK55_12080.
Hexadecanoic acid <=> Palmitoyl-CoA. ATP + Hexadecanoic acid + CoA <=> AMP + Palmitoyl-CoA + Diphosphate (R01280, EC 6.2.1.3). Catalysed by long-chain-fatty-acid---CoA ligase: fadD (JZK55_07200).
Ubiquinone + NADH + H+ => Ubiquinol + NAD+. Ubiquinone + NADH + H+ + 4 H+ <=> Ubiquinol + NAD+ + 4 H+ (R11945, EC 7.1.1.2). Catalysed by NADH-quinone oxidoreductase subunit A: nuoA1 (JZK55_19530); NADH-quinone oxidoreductase subunit B: JZK55_19510; NADH-quinone oxidoreductase subunit C: nuoC (JZK55_19500); NADH-quinone oxidoreductase subunit E: JZK55_11810, JZK55_19480; NADH-quinone oxidoreductase subunit F: JZK55_19470; NADH-quinone oxidoreductase subunit H: nuoH (JZK55_19450); NADH-quinone oxidoreductase subunit I: nuoI (JZK55_19440); NADH-quinone oxidoreductase subunit J: nuoJ-1 (JZK55_19430); NADH-quinone oxidoreductase subunit K: nuoK2 (JZK55_19420); NADH-quinone oxidoreductase subunit L: JZK55_19410; NADH-quinone oxidoreductase subunit M: JZK55_19400; NADH-quinone oxidoreductase subunit N: nuoN-1 (JZK55_19390); NADH dehydrogenase (ubiquinone) Fe-S protein 2: nuoD1 (JZK55_19490).
D-Ribose 5-phosphate <=> 5-Phospho-alpha-D-ribose 1-diphosphate. ATP + D-Ribose 5-phosphate <=> AMP + 5-Phospho-alpha-D-ribose 1-diphosphate (R01049, EC 2.7.6.1). Catalysed by ribose-phosphate pyrophosphokinase: prs (JZK55_12980).
2-Oxoadipate <=> Glutaryl-CoA. 2-Oxoadipate + CoA + NAD+ <=> Glutaryl-CoA + CO2 + NADH + H+ (R01933, EC 1.2.1.-). Catalysed by dihydrolipoyl dehydrogenase: JZK55_15380.
Malonyl-[acyl-carrier protein] + Hexadecanoyl-[acp] <=> 3-Oxostearoyl-[acp]. Hexadecanoyl-[acp] + Malonyl-[acyl-carrier protein] <=> 3-Oxostearoyl-[acp] + Acyl-carrier protein + CO2 (R07762, EC 2.3.1.179). Catalysed by 3-oxoacyl-[acyl-carrier-protein] synthase II: fabF-2, JZK55_09080.
3-Oxostearoyl-[acp] <=> (3R)-3-Hydroxyoctadecanoyl-[acyl-carrier protein]. 3-Oxostearoyl-[acp] + NADPH + H+ <=> (3R)-3-Hydroxyoctadecanoyl-[acyl-carrier protein] + NADP+ (R07763, EC 1.1.1.100). Catalysed by 3-oxoacyl-[acyl-carrier protein] reductase: fabG_1, fabG_2, JZK55_12400.
(3R)-3-Hydroxyoctadecanoyl-[acyl-carrier protein] <=> (2E)-Octadecenoyl-[acp]. (3R)-3-Hydroxyoctadecanoyl-[acyl-carrier protein] <=> (2E)-Octadecenoyl-[acp] + H2O (R07764, EC 2.3.1.-, 4.2.1.-). Catalysed by 3-hydroxyacyl-[acyl-carrier-protein] dehydratase: fabZ.
CoA <=> Acyl-carrier protein. CoA + Apo-[acyl-carrier protein] <=> Adenosine 3',5'-bisphosphate + Acyl-carrier protein (R01625, EC 2.7.8.7). Catalysed by holo-[acyl-carrier protein] synthase: acpS (JZK55_10670).
Pantetheine 4'-phosphate <=> Dephospho-CoA. Dephospho-CoA + H2O <=> Pantetheine 4'-phosphate + AMP (R03036, EC 3.6.1.9). Catalysed by nucleoside triphosphate diphosphatase: JZK55_03910.
2,5-Dichloro-4-oxohex-2-enedioate <=> 2,5-Dichloro-carboxymethylenebut-2-en-4-olide. 2,5-Dichloro-carboxymethylenebut-2-en-4-olide + H2O <=> 2,5-Dichloro-4-oxohex-2-enedioate (R06835, EC 3.1.1.45). Catalysed by carboxymethylenebutenolidase: JZK55_21690.
L-Glutamate <=> L-Glutamine. L-Glutamine + H2O <=> L-Glutamate + Ammonia (R00256, EC 6.3.5.5). Catalysed by carbamoyl-phosphate synthase large subunit: carB; carbamoyl-phosphate synthase small subunit: carA.
2-Oxoglutaramate <=> 2-Oxoglutarate. 2-Oxoglutaramate + H2O <=> 2-Oxoglutarate + Ammonia (R00269, EC 3.5.1.3). Catalysed by omega-amidase: JZK55_08490, JZK55_12490.
L-Glutamate <=> D-Glutamate (R00260, EC 5.1.1.3). Catalysed by glutamate racemase: murI (JZK55_08190).
2-Oxoglutarate <=> L-Glutamate. 2 L-Glutamate + NADP+ <=> L-Glutamine + 2-Oxoglutarate + NADPH + H+ (R00114, EC 1.4.1.13). Catalysed by glutamate synthase (NADPH) large chain: JZK55_04980; glutamate synthase (NADPH) small chain: JZK55_05550.
2-Oxoglutarate <=> L-Glutamate. L-Glutamate + NAD+ + H2O <=> 2-Oxoglutarate + Ammonia + NADH + H+ (R00243, EC 1.4.1.3). Catalysed by glutamate dehydrogenase (NAD(P)+): JZK55_05610.
(4R)-4-Hydroxy-2-oxoglutarate <=> L-erythro-4-Hydroxyglutamate. L-erythro-4-Hydroxyglutamate + 2-Oxoglutarate <=> (4R)-4-Hydroxy-2-oxoglutarate + L-Glutamate (R05052, EC 2.6.1.1). Catalysed by aspartate aminotransferase: JZK55_16380.
Glyoxylate <=> Glycolate. Glycolate + Acceptor <=> Glyoxylate + Reduced acceptor (R00476, EC 1.1.99.14). Catalysed by glycolate dehydrogenase FAD-linked subunit: JZK55_23520; glycolate dehydrogenase iron-sulfur subunit: JZK55_05270.
Acetate <=> Acetyl-CoA. ATP + Acetate + CoA <=> ADP + Acetyl-CoA + Orthophosphate (R00229, EC 6.2.1.13). Catalysed by acetate---CoA ligase (ADP-forming) subunit alpha: JZK55_07110; acetate---CoA ligase (ADP-forming) subunit beta: JZK55_07140.
Acetate <=> Acetyl adenylate. ATP + Acetate <=> Diphosphate + Acetyl adenylate (R00316, EC 6.2.1.1). Catalysed by acetyl-CoA synthetase: acsA.
Acetyl adenylate <=> Acetyl-CoA. Acetyl adenylate + CoA <=> AMP + Acetyl-CoA (R00236, EC 6.2.1.1). Catalysed by acetyl-CoA synthetase: acsA.
Acetyl phosphate <=> Acetate. Acetyl phosphate + H2O <=> Acetate + Orthophosphate (R00317, EC 3.6.1.7). Catalysed by acylphosphatase: JZK55_10240.
L-Cysteate <=> 3-Sulfopyruvate. L-Cysteate + 2-Oxoglutarate <=> 3-Sulfopyruvate + L-Glutamate (R02433, EC 2.6.1.1). Catalysed by aspartate aminotransferase: JZK55_16380.
D-Alanine <=> D-Alanyl-D-alanine. ATP + 2 D-Alanine <=> ADP + Orthophosphate + D-Alanyl-D-alanine (R01150, EC 6.3.2.4). Catalysed by D-alanine-D-alanine ligase: ddl (JZK55_07860).
Pyruvate <=> Mercaptopyruvate. Mercaptopyruvate + Thioredoxin <=> Hydrogen sulfide + Pyruvate + Thioredoxin disulfide (R03105, EC 2.8.1.2). Catalysed by thiosulfate/3-mercaptopyruvate sulfurtransferase: JZK55_20010.
3-Sulfinylpyruvate <=> 3-Sulfino-L-alanine. 3-Sulfino-L-alanine + 2-Oxoglutarate <=> 3-Sulfinylpyruvate + L-Glutamate (R02619, EC 2.6.1.1). Catalysed by aspartate aminotransferase: JZK55_16380.
L-Cysteine + [Enzyme]-cysteine <=> [Enzyme]-S-sulfanylcysteine. [Enzyme]-cysteine + L-Cysteine <=> [Enzyme]-S-sulfanylcysteine + L-Alanine (R07460, EC 2.8.1.7). Catalysed by cysteine desulfurase: nifS2 (JZK55_13250), JZK55_18780.
Mercaptopyruvate <=> L-Cysteine. L-Cysteine + 2-Oxoglutarate <=> Mercaptopyruvate + Glutamate (R00896, EC 2.6.1.1). Catalysed by aspartate aminotransferase: JZK55_16380.
Phosphoenolpyruvate <=> Pyruvate. Nucleoside triphosphate + Pyruvate <=> NDP + Phosphoenolpyruvate (R02320, EC 2.7.1.40). Catalysed by pyruvate kinase: pyk.
Oxaloacetate <=> L-Aspartate. L-Aspartate + H2O + Oxygen <=> Oxaloacetate + Ammonia + Hydrogen peroxide (R00357, EC 1.4.3.16). Catalysed by L-aspartate oxidase: nadB.
L-Threonine O-3-phosphate <=> D-1-Aminopropan-2-ol O-phosphate. L-Threonine O-3-phosphate <=> D-1-Aminopropan-2-ol O-phosphate + CO2 (R06530, EC 4.1.1.81). Catalysed by threonine-phosphate decarboxylase: JZK55_23170.
2-Oxoglutarate <=> Succinyl-CoA. 2-Oxoglutarate + CoA + NAD+ <=> Succinyl-CoA + CO2 + NADH + H+ (R08549, EC 1.2.1.105). Catalysed by dihydrolipoyl dehydrogenase: JZK55_15380.
5'-Methylthioadenosine <=> 5'-S-Methyl-5'-thioinosine. 5'-Methylthioadenosine + H2O <=> 5'-S-Methyl-5'-thioinosine + Ammonia (R09660, EC 3.5.4.31). Catalysed by 5-methylthioadenosine/S-adenosylhomocysteine deaminase: mtaD (JZK55_15350).
5'-S-Methyl-5'-thioinosine <=> S-Methyl-5-thio-D-ribose 1-phosphate. 5'-S-Methyl-5'-thioinosine + Orthophosphate <=> Hypoxanthine + S-Methyl-5-thio-D-ribose 1-phosphate (R09668, EC 2.4.2.44). Catalysed by 5'-methylthioinosine phosphorylase: JZK55_07380.
(S)-3-Hydroxyisobutyrate <=> (S)-Methylmalonate semialdehyde. (S)-3-Hydroxyisobutyrate + NAD+ <=> (S)-Methylmalonate semialdehyde + NADH + H+ (R05066, EC 1.1.1.31). Catalysed by 3-hydroxyisobutyrate dehydrogenase: JZK55_06360.
Mandelonitrile <=> Prunasin. Prunasin + H2O <=> Mandelonitrile + D-Glucose (R02558, EC 3.2.1.21). Catalysed by beta-glucosidase: JZK55_02290.
Prunasin <=> Amygdalin. Prunasin + D-Glucose <=> Amygdalin + H2O (R02985, EC 3.2.1.21). Catalysed by beta-glucosidase: JZK55_02290.
Quercetin <=> Isoquercitrin. Isoquercitrin + H2O <=> Quercetin + beta-D-Glucose (R13065, EC 3.2.1.21). Catalysed by beta-glucosidase: JZK55_02290.
D-Fructose 6-phosphate <=> D-Fructose 1,6-bisphosphate. Diphosphate + D-Fructose 6-phosphate <=> Orthophosphate + D-Fructose 1,6-bisphosphate (R00764, EC 2.7.1.90). Catalysed by ATP-dependent phosphofructokinase / diphosphate-dependent phosphofructokinase: pfp, pfk-1_2.
GTP <=> GMP. GTP + H2O <=> GMP + Diphosphate (R00426, EC 3.6.1.9). Catalysed by nucleoside triphosphate diphosphatase: JZK55_03910.
GTP <=> Guanosine 3'-diphosphate 5'-triphosphate. ATP + GTP <=> AMP + Guanosine 3'-diphosphate 5'-triphosphate (R00429, EC 2.7.6.5). Catalysed by GTP diphosphokinase / guanosine-3',5'-bis(diphosphate) 3'-diphosphatase: JZK55_04850.
Guanosine 3'-diphosphate 5'-triphosphate <=> Guanosine 3',5'-bis(diphosphate). Guanosine 3'-diphosphate 5'-triphosphate + H2O <=> Guanosine 3',5'-bis(diphosphate) + Orthophosphate (R03409, EC 3.6.1.11, 3.6.1.40). Catalysed by exopolyphosphatase / guanosine-5'-triphosphate,3'-diphosphate pyrophosphatase: JZK55_11890.
Guanosine 3',5'-bis(diphosphate) <=> GDP. Guanosine 3',5'-bis(diphosphate) + H2O <=> GDP + Diphosphate (R00336, EC 3.1.7.2). Catalysed by GTP diphosphokinase / guanosine-3',5'-bis(diphosphate) 3'-diphosphatase: JZK55_04850.
GDP <=> GTP. GTP + Pyruvate <=> GDP + Phosphoenolpyruvate (R00430, EC 2.7.1.40). Catalysed by pyruvate kinase: pyk.
GTP <=> 3',5'-Cyclic GMP. GTP <=> 3',5'-Cyclic GMP + Diphosphate (R00434, EC 4.6.1.1). Catalysed by adenylate cyclase: JZK55_09530, JZK55_23790.
Guanine <=> GMP. GMP + Diphosphate <=> Guanine + 5-Phospho-alpha-D-ribose 1-diphosphate (R01229, EC 2.4.2.8). Catalysed by hypoxanthine phosphoribosyltransferase: hpt (JZK55_14340).
Xanthine <=> Xanthosine 5'-phosphate. Xanthosine 5'-phosphate + Diphosphate <=> Xanthine + 5-Phospho-alpha-D-ribose 1-diphosphate (R02142, EC 2.4.2.8). Catalysed by hypoxanthine phosphoribosyltransferase: hpt.
Xanthosine 5'-phosphate <=> Xanthosine. Xanthosine 5'-phosphate + H2O <=> Xanthosine + Orthophosphate (R02719, EC 3.1.3.5). Catalysed by 5'/3'-nucleotidase: surE.
dGTP <=> dGMP. dGTP + H2O <=> dGMP + Diphosphate (R01855, EC 3.6.1.-). Catalysed by XTP/dITP diphosphohydrolase: JZK55_21840.
dGTP <=> Deoxyguanosine. dGTP + H2O <=> Deoxyguanosine + Triphosphate (R01856, EC 3.1.5.1). Catalysed by dGTPase: JZK55_00230.
Deoxyguanosine <=> dGMP. dGMP + H2O <=> Deoxyguanosine + Orthophosphate (R01968, EC 3.1.3.5). Catalysed by 5'/3'-nucleotidase: surE.
Folinic acid <=> 5,10-Methenyltetrahydrofolate. ATP + Folinic acid + H+ <=> ADP + Orthophosphate + 5,10-Methenyltetrahydrofolate (R02301, EC 6.3.3.2). Catalysed by 5-formyltetrahydrofolate cyclo-ligase: JZK55_05700.
Tetrahydrofolate <=> 10-Formyltetrahydrofolate. L-Methionyl-tRNA + 10-Formyltetrahydrofolate <=> Tetrahydrofolate + N-Formylmethionyl-tRNA (R03940, EC 2.1.2.9). Catalysed by methionyl-tRNA formyltransferase: JZK55_12540, fmt (JZK55_18930).
Tetrahydrofolate <=> 5,10-Methenyltetrahydrofolate. 5'-Phosphoribosylglycinamide + 5,10-Methenyltetrahydrofolate + H2O <=> 5'-Phosphoribosyl-N-formylglycinamide + Tetrahydrofolate (R04326, EC 2.1.2.2). Catalysed by phosphoribosylglycinamide formyltransferase 1: purN.
Thiosulfate <=> Sulfite. Thiosulfate + Cyanide ion <=> Sulfite + Thiocyanate (R01931, EC 2.8.1.1). Catalysed by thiosulfate/3-mercaptopyruvate sulfurtransferase: JZK55_20010.
AMP <=> Adenosine. ATP + Adenosine <=> ADP + AMP (R00185, EC 2.7.1.20). Catalysed by adenosine kinase: JZK55_00040.
Adenosine <=> Adenine. Adenosine + Orthophosphate <=> Adenine + alpha-D-Ribose 1-phosphate (R01561, EC 2.4.2.1). Catalysed by purine-nucleoside/S-methyl-5'-thioadenosine phosphorylase / adenosine deaminase: JZK55_18510.
AMP <=> Adenine. AMP + Diphosphate <=> Adenine + 5-Phospho-alpha-D-ribose 1-diphosphate (R00190, EC 2.4.2.7). Catalysed by adenine phosphoribosyltransferase: apt (JZK55_05410).
ATP <=> AMP. ATP + H2O <=> AMP + Diphosphate (R00087, EC 3.6.1.9). Catalysed by nucleoside triphosphate diphosphatase: JZK55_03910.
ATP <=> 3',5'-Cyclic AMP. ATP <=> 3',5'-Cyclic AMP + Diphosphate (R00089, EC 4.6.1.1). Catalysed by adenylate cyclase: JZK55_09530, JZK55_23790.
dATP <=> dADP. dATP + Pyruvate <=> dADP + Phosphoenolpyruvate (R01138, EC 2.7.1.40). Catalysed by pyruvate kinase: pyk.
dADP <=> dAMP. ATP + dAMP <=> ADP + dADP (R01547, EC 2.7.4.3). Catalysed by adenylate kinase: adk.
dAMP <=> Deoxyadenosine. dAMP + H2O <=> Deoxyadenosine + Orthophosphate (R02088, EC 3.1.3.5). Catalysed by 5'/3'-nucleotidase: surE.
S-Methyl-1-thio-D-xylulose 5-phosphate <=> 1-Deoxy-D-xylulose 5-phosphate. S-Methyl-1-thio-D-xylulose 5-phosphate + Glutathione <=> 1-Deoxy-D-xylulose 5-phosphate + S-(Methylsulfanyl)glutathione (R12946, EC 2.8.4.6). Catalysed by S-methyl-1-thioxylulose 5-phosphate methylthiotransferase: JZK55_15660.
Cob(I)yrinate a,c diamide <=> Adenosyl cobyrinate a,c diamide. Cob(I)yrinate a,c diamide + ATP <=> Adenosyl cobyrinate a,c diamide + Triphosphate (R05220, EC 2.5.1.17). Catalysed by cob(I)alamin adenosyltransferase: cobO.
Phytyl diphosphate <=> Geranylgeranyl diphosphate. Geranylgeranyl diphosphate + 3 H+ + 3 NADPH <=> Phytyl diphosphate + 3 NADP+ (R02063, EC 1.3.1.83). Catalysed by geranylgeranyl diphosphate/geranylgeranyl-bacteriochlorophyllide a reductase: JZK55_04270.
1-(5'-Phosphoribosyl)-5-amino-4-imidazolecarboxamide <=> 5-Amino-4-imidazolecarboxyamide. 1-(5'-Phosphoribosyl)-5-amino-4-imidazolecarboxamide + Diphosphate <=> 5-Amino-4-imidazolecarboxyamide + 5-Phospho-alpha-D-ribose 1-diphosphate (R04378, EC 2.4.2.7). Catalysed by adenine phosphoribosyltransferase: apt.
IMP <=> Hypoxanthine. IMP + Diphosphate <=> Hypoxanthine + 5-Phospho-alpha-D-ribose 1-diphosphate (R01132, EC 2.4.2.8). Catalysed by hypoxanthine phosphoribosyltransferase: hpt.
Dimethylallyl diphosphate <=> tRNA containing 6-isopentenyladenosine. Dimethylallyl diphosphate + tRNA adenine <=> Diphosphate + tRNA containing 6-isopentenyladenosine (R01122, EC 2.5.1.75). Catalysed by tRNA dimethylallyltransferase: miaA (JZK55_22900).
2-Oxobutanoate <=> Propanoyl-CoA. 2 Oxidized ferredoxin + 2-Oxobutanoate + CoA <=> 2 Reduced ferredoxin + Propanoyl-CoA + CO2 + 2 H+ (R01199, EC 1.2.7.1). Catalysed by pyruvate ferredoxin oxidoreductase alpha subunit: JZK55_14090; pyruvate ferredoxin oxidoreductase beta subunit: JZK55_14080; pyruvate ferredoxin oxidoreductase delta subunit: JZK55_14100; pyruvate ferredoxin oxidoreductase gamma subunit: JZK55_14110.
D-Fructose 1-phosphate <=> Glycerone phosphate. D-Fructose 1-phosphate <=> Glycerone phosphate + D-Glyceraldehyde (R02568, EC 4.1.2.13). Catalysed by fructose-bisphosphate aldolase, class II: JZK55_01580.
beta-D-Glucose <=> beta-D-Glucose 6-phosphate. ATP + beta-D-Glucose <=> ADP + beta-D-Glucose 6-phosphate (R01600, EC 2.7.1.2). Catalysed by glucokinase: JZK55_00670.
CTP <=> CMP. CTP + H2O <=> CMP + Diphosphate (R00515, EC 3.6.1.9). Catalysed by nucleoside triphosphate diphosphatase: JZK55_03910.

Name of this pathway: Metabolic pathways - Dissulfurispira thermophila
KEGG pathway dtp01100
